BiGGr 562_50567: Transport, Outer Membrane Porin (part 2 of 2)
Organism: Escherichia coli (genome 562.50567)
268 reactions and 8 genes.
The model file names no subsystems; reactions are grouped by the subsystem or pathway that their identifiers have in BiGG, VMH, KEGG or MetaCyc, so a group may be only a fragment of its pathway.

135. N-Acetyl-D-glucosamine transport via diffusion (extracellular to periplasm) (ACGAtex)
   N-acetyl-D-glucosamine [extracellular space] <-> N-acetyl-D-glucosamine [periplasm]
   Genes: DKLOCOCN_04109 or DKLOCOCN_03350 or DKLOCOCN_02847 or DKLOCOCN_02020

136. L-methionine transport via diffusion (extracellular to periplasm) (METtex)
   L-methionine [extracellular space] <-> L-methionine [periplasm]
   Genes: DKLOCOCN_04109 or DKLOCOCN_03350 or DKLOCOCN_02847 or DKLOCOCN_02020

137. mannitol transport via diffusion (extracellular to periplasm) (MNLtex)
   D-mannitol [extracellular space] <-> D-mannitol [periplasm]
   Genes: DKLOCOCN_02847 or DKLOCOCN_02020 or DKLOCOCN_04109 or DKLOCOCN_03350

138. glucose 6-phosphate transport via diffusion (extracellular to periplasm) (G6Ptex)
   D-glucopyranose 6-phosphate(2-) [extracellular space] <-> D-glucopyranose 6-phosphate(2-) [periplasm]
   Genes: DKLOCOCN_04109 or DKLOCOCN_03350 or DKLOCOCN_02847 or DKLOCOCN_02020

139. sodium transport via diffusion (extracellular to periplasm) (NAtex)
   sodium(1+) [extracellular space] <-> sodium(1+) [periplasm]
   Genes: DKLOCOCN_04109 or DKLOCOCN_03350 or DKLOCOCN_02847 or DKLOCOCN_02020

140. molybdate transport via diffusion (extracellular to periplasm) (MOBDtex)
   molybdate [extracellular space] <-> molybdate [periplasm]
   Genes: DKLOCOCN_04109 or DKLOCOCN_03350 or DKLOCOCN_02847 or DKLOCOCN_02020

141. nickel transport via diffusion (extracellular to periplasm) (NI2tex)
   nickel(2+) [extracellular space] <-> nickel(2+) [periplasm]
   Genes: DKLOCOCN_04109 or DKLOCOCN_03350 or DKLOCOCN_02847 or DKLOCOCN_02020

142. Nicotinic acid transport via diffusion (extracellular to periplasm) (NACtex)
   nicotinate [extracellular space] <-> nicotinate [periplasm]
   Genes: DKLOCOCN_04109 or DKLOCOCN_03350 or DKLOCOCN_02847 or DKLOCOCN_02020

143. ammonia transport via diffusion (extracellular to periplasm) (NH4tex)
   ammonium [extracellular space] <-> ammonium [periplasm]
   Genes: DKLOCOCN_02847 or DKLOCOCN_02020 or DKLOCOCN_04109 or DKLOCOCN_03350

144. hydrogen peroxide transport via diffusion (external) (H2O2tex)
   hydrogen peroxide [extracellular space] <-> hydrogen peroxide [periplasm]
   Genes: DKLOCOCN_04109 or DKLOCOCN_03350 or DKLOCOCN_02847 or DKLOCOCN_02020

145. adenine transport via diffusion (extracellular to periplasm) (ADEtex)
   adenine [extracellular space] <-> adenine [periplasm]
   Genes: DKLOCOCN_04109 or DKLOCOCN_03350 or DKLOCOCN_02847 or DKLOCOCN_02020

146. arsenite transport via diffusion (extracellular to periplasm) (ASO3tex)
   arsenite(3-) [extracellular space] <-> arsenite(3-) [periplasm]
   Genes: DKLOCOCN_04109 or DKLOCOCN_03350 or DKLOCOCN_02847 or DKLOCOCN_02020

147. agmatine transport via diffusion (extracellular to periplasm) (AGMtex)
   agmatinium(2+) [extracellular space] <-> agmatinium(2+) [periplasm]
   Genes: DKLOCOCN_04109 or DKLOCOCN_03350 or DKLOCOCN_02847 or DKLOCOCN_02020

148. L-alanine transport via diffusion (extracellular to periplasm) (ALAtex)
   L-alanine [extracellular space] <-> L-alanine [periplasm]
   Genes: DKLOCOCN_04109 or DKLOCOCN_02847 or DKLOCOCN_02020 or DKLOCOCN_03350

149. beta-alanine transport via diffusion (extracellular to periplasm) (BALAtex)
   beta-alanine [extracellular space] <-> beta-alanine [periplasm]
   Genes: DKLOCOCN_04109 or DKLOCOCN_03350 or DKLOCOCN_02847 or DKLOCOCN_02020

150. D-Alanine transport via diffusion (extracellular to periplasm) (DALAtex)
   D-alanine [extracellular space] <-> D-alanine [periplasm]
   Genes: DKLOCOCN_04109 or DKLOCOCN_03350 or DKLOCOCN_02847 or DKLOCOCN_02020

151. 2-O-alpha-mannosyl-D-glycerate transport via diffusion (extracellular to periplasm) (MANGLYCtex)
   2-(alpha-D-mannosyl)-D-glycerate [extracellular space] <-> 2-(alpha-D-mannosyl)-D-glycerate [periplasm]
   Genes: DKLOCOCN_04109 or DKLOCOCN_03350 or DKLOCOCN_02847 or DKLOCOCN_02020

152. AMP transport via diffusion (extracellular to periplasm) (AMPtex)
   adenosine 5'-monophosphate(2-) [extracellular space] <-> adenosine 5'-monophosphate(2-) [periplasm]
   Genes: DKLOCOCN_02020 or DKLOCOCN_04109 or DKLOCOCN_03350 or DKLOCOCN_02847

153. D-fructuronate transport via diffusion (extracellular) (FRUURtex)
   D-fructofuranuronate [extracellular space] <-> D-fructofuranuronate [periplasm]
   Genes: DKLOCOCN_04109 or DKLOCOCN_03350 or DKLOCOCN_02847 or DKLOCOCN_02020

154. L-arabinose transport via diffusion (extracellular to periplasm) (ARBtex)
   aldehydo-L-arabinose [extracellular space] <-> aldehydo-L-arabinose [periplasm]
   Genes: DKLOCOCN_04109 or DKLOCOCN_03350 or DKLOCOCN_02847 or DKLOCOCN_02020

155. L-arginine transport via diffusion (extracellular to periplasm) (ARGtex)
   L-argininium(1+) [extracellular space] <-> L-argininium(1+) [periplasm]
   Genes: DKLOCOCN_04109 or DKLOCOCN_03350 or DKLOCOCN_02847 or DKLOCOCN_02020

156. L-ascorbate transport via diffusion (extracellular to periplasm) (ASCBtex)
   L-ascorbic acid [extracellular space] <-> L-ascorbic acid [periplasm]
   Genes: DKLOCOCN_04109 or DKLOCOCN_03350 or DKLOCOCN_02847 or DKLOCOCN_02020

157. D-glycerate transport via diffusion (extracellular to periplasm) (GLYCAtex)
   D-glycerate [extracellular space] <-> D-glycerate [periplasm]
   Genes: DKLOCOCN_04109 or DKLOCOCN_03350 or DKLOCOCN_02847 or DKLOCOCN_02020

158. Butyrate transport via diffusion (extracellular to periplasm) (BUTtex)
   butyrate [extracellular space] <-> butyrate [periplasm]
   Genes: DKLOCOCN_04109 or DKLOCOCN_03350 or DKLOCOCN_02847 or DKLOCOCN_02020

159. choline transport via diffusion (extracellular to periplasm) (CHLtex)
   choline [extracellular space] <-> choline [periplasm]
   Genes: DKLOCOCN_04109 or DKLOCOCN_03350 or DKLOCOCN_02847 or DKLOCOCN_02020

160. S-methyl-L-methionine transport via diffusion (extracellular to periplasm) (MMETtex)
   S-methyl-L-methionine [extracellular space] <-> S-methyl-L-methionine [periplasm]
   Genes: DKLOCOCN_04109 or DKLOCOCN_03350 or DKLOCOCN_02847 or DKLOCOCN_02020

161. iron (III) transport via diffusion (extracellular to periplasm) (FE3tex)
   iron(3+) [extracellular space] <-> iron(3+) [periplasm]
   Genes: DKLOCOCN_04109 or DKLOCOCN_03350 or DKLOCOCN_02847 or DKLOCOCN_02020

162. magnesium (Mg+2) transport via diffusion (extracellular to periplasm) (MG2tex)
   magnesium(2+) [extracellular space] <-> magnesium(2+) [periplasm]
   Genes: DKLOCOCN_04109 or DKLOCOCN_03350 or DKLOCOCN_02847 or DKLOCOCN_02020

163. zinc (Zn+2) transport via diffusion (extracellular to periplasm) (Zn2tex)
   zinc(2+) [extracellular space] <-> zinc(2+) [periplasm]
   Genes: DKLOCOCN_04109 or DKLOCOCN_03350 or DKLOCOCN_02847 or DKLOCOCN_02020

164. cadmium (Cd+2) transport via diffusion (extracellular to periplasm) (CD2tex)
   cadmium(2+) [extracellular space] <-> cadmium(2+) [periplasm]
   Genes: DKLOCOCN_04109 or DKLOCOCN_03350 or DKLOCOCN_02847 or DKLOCOCN_02020

165. CO2 transport via diffusion (extracellular to periplasm) (CO2tex)
   CO2 [extracellular space] <-> CO2 [periplasm]
   Genes: DKLOCOCN_04109 or DKLOCOCN_03350 or DKLOCOCN_02847 or DKLOCOCN_02020

166. L-carnitine transport via diffusion (extracellular to periplasm) (CRNtex)
   (R)-carnitine [extracellular space] <-> (R)-carnitine [periplasm]
   Genes: DKLOCOCN_04109 or DKLOCOCN_03350 or DKLOCOCN_02847 or DKLOCOCN_02020

167. cobalt (Co+2) transport via diffusion (extracellular to periplasm) (COBALT2tex)
   cobalt(2+) [extracellular space] <-> cobalt(2+) [periplasm]
   Genes: DKLOCOCN_04109 or DKLOCOCN_03350 or DKLOCOCN_02847 or DKLOCOCN_02020

168. deoxyinosine transport via diffusion (extracellular to periplasm) (DINStex)
   2'-deoxyinosine [extracellular space] <-> 2'-deoxyinosine [periplasm]
   Genes: DKLOCOCN_04109 or DKLOCOCN_03350 or DKLOCOCN_02847 or DKLOCOCN_02020

169. dIMP transport via diffusion (extracellular to periplasm) (DIMPtex)
   2'-deoxyinosine 5'-phosphate(2-) [extracellular space] <-> 2'-deoxyinosine 5'-phosphate(2-) [periplasm]
   Genes: DKLOCOCN_04109 or DKLOCOCN_03350 or DKLOCOCN_02847 or DKLOCOCN_02020

170. Dimethyl sulfide transport via diffusion (extracellular to periplasm) (DMStex)
   dimethyl sulfide [extracellular space] <-> dimethyl sulfide [periplasm]
   Genes: DKLOCOCN_04109 or DKLOCOCN_03350 or DKLOCOCN_02847 or DKLOCOCN_02020

171. cytosine transport via diffusion (extracellular to periplasm) (CSNtex)
   cytosine [extracellular space] <-> cytosine [periplasm]
   Genes: DKLOCOCN_04109 or DKLOCOCN_03350 or DKLOCOCN_02847 or DKLOCOCN_02020

172. Cyanate transport via diffusion (extracellular to periplasm) (CYNTtex)
   cyanate [extracellular space] <-> cyanate [periplasm]
   Genes: DKLOCOCN_02020 or DKLOCOCN_04109 or DKLOCOCN_03350 or DKLOCOCN_02847

173. mercury (Hg+2) transport via diffusion (extracellular to periplasm) (HG2tex)
   mercury(2+) [extracellular space] <-> mercury(2+) [periplasm]
   Genes: DKLOCOCN_04109 or DKLOCOCN_03350 or DKLOCOCN_02847 or DKLOCOCN_02020

174. xanthosine transport via diffusion (extracellular to periplasm) (XTSNtex)
   xanthosine [extracellular space] <-> xanthosine [periplasm]
   Genes: DKLOCOCN_04109 or DKLOCOCN_03350 or DKLOCOCN_02847 or DKLOCOCN_02020

175. L-cysteine transport via diffusion (extracellular to periplasm) (CYStex)
   L-cysteine zwitterion [extracellular space] <-> L-cysteine zwitterion [periplasm]
   Genes: DKLOCOCN_04109 or DKLOCOCN_03350 or DKLOCOCN_02847 or DKLOCOCN_02020

176. cytidine transport via diffusion (extracellular to periplasm) (CYTDtex)
   cytidine [extracellular space] <-> cytidine [periplasm]
   Genes: DKLOCOCN_04109 or DKLOCOCN_03350 or DKLOCOCN_02847 or DKLOCOCN_02020

177. Dihydroxyacetone transport via diffusion (extracellular to periplasm) (DHAtex)
   dihydroxyacetone [extracellular space] <-> dihydroxyacetone [periplasm]
   Genes: DKLOCOCN_04109 or DKLOCOCN_03350 or DKLOCOCN_02847 or DKLOCOCN_02020

178. ethanol transport via diffusion (extracellular to periplasm) (ETOHtex)
   ethanol [extracellular space] <-> ethanol [periplasm]
   Genes: DKLOCOCN_04109 or DKLOCOCN_03350 or DKLOCOCN_02847 or DKLOCOCN_02020

179. Decanoate transport via diffusion (extracellular to periplasm) (DCAtex)
   decanoate [extracellular space] <-> decanoate [periplasm]
   Genes: DKLOCOCN_04109 or DKLOCOCN_03350 or DKLOCOCN_02847 or DKLOCOCN_02020

180. acetoacetate transport via diffusion (extracellular to periplasm) (ACACtex)
   acetoacetate [extracellular space] <-> acetoacetate [periplasm]
   Genes: DKLOCOCN_04109 or DKLOCOCN_03350 or DKLOCOCN_02847 or DKLOCOCN_02020

181. deoxyguanosine transport via diffusion (extracellular to periplasm) (DGSNtex)
   2'-deoxyguanosine [extracellular space] <-> 2'-deoxyguanosine [periplasm]
   Genes: DKLOCOCN_04109 or DKLOCOCN_03350 or DKLOCOCN_02847 or DKLOCOCN_02020

182. h2s transport via diffusion (extracellular to periplasm) (H2Stex)
   hydrogen sulfide [extracellular space] <-> hydrogen sulfide [periplasm]
   Genes: DKLOCOCN_02847 or DKLOCOCN_02020 or DKLOCOCN_04109 or DKLOCOCN_03350

183. tyramine transport via diffusion (extracellular to periplasm) (TYMtex)
   tyraminium [extracellular space] <-> tyraminium [periplasm]
   Genes: DKLOCOCN_04109 or DKLOCOCN_03350 or DKLOCOCN_02847 or DKLOCOCN_02020

184. CMP transport via diffusion (extracellular to periplasm) (CMPtex)
   cytidine 5'-monophosphate(2-) [extracellular space] <-> cytidine 5'-monophosphate(2-) [periplasm]
   Genes: DKLOCOCN_04109 or DKLOCOCN_03350 or DKLOCOCN_02847 or DKLOCOCN_02020

185. dUMP transport via diffusion (extracellular to periplasm) (DUMPtex)
   dUMP(2-) [extracellular space] <-> dUMP(2-) [periplasm]
   Genes: DKLOCOCN_04109 or DKLOCOCN_03350 or DKLOCOCN_02847 or DKLOCOCN_02020

186. XMP transport via diffusion (extracellular to periplasm) (XMPtex)
   5'-xanthylate(2-) [extracellular space] <-> 5'-xanthylate(2-) [periplasm]
   Genes: DKLOCOCN_04109 or DKLOCOCN_03350 or DKLOCOCN_02847 or DKLOCOCN_02020

187. formaldehyde transport via diffusion (extracellular to periplasm) (FALDtex)
   formaldehyde [extracellular space] <-> formaldehyde [periplasm]
   Genes: DKLOCOCN_04109 or DKLOCOCN_03350 or DKLOCOCN_02847 or DKLOCOCN_02020

188. copper (Cu+2) transport via diffusion (extracellular to periplasm) (CU2tex)
   copper(2+) [extracellular space] <-> copper(2+) [periplasm]
   Genes: DKLOCOCN_02847 or DKLOCOCN_02020 or DKLOCOCN_04109 or DKLOCOCN_03350

189. chloride (Cl-1) transport via diffusion (extracellular to periplasm) (CLtex)
   chloride [extracellular space] <-> chloride [periplasm]
   Genes: DKLOCOCN_04109 or DKLOCOCN_03350 or DKLOCOCN_02847 or DKLOCOCN_02020

190. D-cysteine transport via diffusion (extracellular to periplasm) (CYSDtex)
   D-cysteine zwitterion [extracellular space] <-> D-cysteine zwitterion [periplasm]
   Genes: DKLOCOCN_04109 or DKLOCOCN_03350 or DKLOCOCN_02847 or DKLOCOCN_02020

191. GMP transport via diffusion (extracellular to periplasm) (GMPtex)
   guanosine 5'-monophosphate(2-) [extracellular space] <-> guanosine 5'-monophosphate(2-) [periplasm]
   Genes: DKLOCOCN_02020 or DKLOCOCN_04109 or DKLOCOCN_03350 or DKLOCOCN_02847

192. IMP transport via diffusion (extracellular to periplasm) (IMPtex)
   IMP(2-) [extracellular space] <-> IMP(2-) [periplasm]
   Genes: DKLOCOCN_04109 or DKLOCOCN_03350 or DKLOCOCN_02847 or DKLOCOCN_02020

193. glycero-3-phospho-1-inositol transport via diffusion (extracellular to periplasm) (G3PItex)
   1-(sn-glycero-3-O-phosphonato)-1D-myo-inositol [extracellular space] <-> 1-(sn-glycero-3-O-phosphonato)-1D-myo-inositol [periplasm]
   Genes: DKLOCOCN_04109 or DKLOCOCN_03350 or DKLOCOCN_02847 or DKLOCOCN_02020

194. glycerophoglycerol transport via diffusion (extracellular to periplasm) (G3PGtex)
   sn-glycero-3-phosphoglycerol(1-) [extracellular space] <-> sn-glycero-3-phosphoglycerol(1-) [periplasm]
   Genes: DKLOCOCN_04109 or DKLOCOCN_03350 or DKLOCOCN_02847 or DKLOCOCN_02020

195. glycero-3-phosphoethanolamine transport via diffusion (extracellular to periplasm) (G3PEtex)
   glycerophosphatidylethanolamine [extracellular space] <-> glycerophosphatidylethanolamine [periplasm]
   Genes: DKLOCOCN_03350 or DKLOCOCN_02847 or DKLOCOCN_02020 or DKLOCOCN_04109

196. glycero-3-phosphocholine transport via diffusion (extracellular to periplasm) (G3PCtex)
   choline alfoscerate [extracellular space] <-> choline alfoscerate [periplasm]
   Genes: DKLOCOCN_04109 or DKLOCOCN_03350 or DKLOCOCN_02847 or DKLOCOCN_02020

197. UMP transport via diffusion (extracellular to periplasm) (UMPtex)
   uridine 5'-monophosphate(2-) [extracellular space] <-> uridine 5'-monophosphate(2-) [periplasm]
   Genes: DKLOCOCN_03350 or DKLOCOCN_02847 or DKLOCOCN_02020 or DKLOCOCN_04109

198. D-glucose 1-phosphate transport via diffusion (G1Ptex)
   D-glucopyranose 1-phosphate(2-) [extracellular space] <-> D-glucopyranose 1-phosphate(2-) [periplasm]
   Genes: DKLOCOCN_04109 or DKLOCOCN_03350 or DKLOCOCN_02847 or DKLOCOCN_02020

199. shikimate transport via diffusion (extracellular to periplasm) (SKMtex)
   shikimate [extracellular space] <-> shikimate [periplasm]
   Genes: DKLOCOCN_04109 or DKLOCOCN_03350 or DKLOCOCN_02847 or DKLOCOCN_02020

200. Manganese (Mn+2) transport via diffusion (extracellular to periplasm) (MNtex)
   manganese(2+) [extracellular space] <-> manganese(2+) [periplasm]
   Genes: DKLOCOCN_04109 or DKLOCOCN_03350 or DKLOCOCN_02847 or DKLOCOCN_02020

201. D-galactose 1-phosphate transport via diffusion (extracellular to periplasm) (GAL1Ptex)
   alpha-D-galactose 1-phosphate(2-) [extracellular space] <-> alpha-D-galactose 1-phosphate(2-) [periplasm]
   Genes: DKLOCOCN_04109 or DKLOCOCN_03350 or DKLOCOCN_02847 or DKLOCOCN_02020

202. superoxide anion transport via diffusion (extracellular to periplasm) (O2Stex)
   superoxide [extracellular space] <-> superoxide [periplasm]
   Genes: DKLOCOCN_02847 or DKLOCOCN_02020 or DKLOCOCN_04109 or DKLOCOCN_03350

203. L-homoserine transport via diffusion (extracellular to periplasm) (HOMtex)
   L-homoserine [extracellular space] <-> L-homoserine [periplasm]
   Genes: DKLOCOCN_04109 or DKLOCOCN_03350 or DKLOCOCN_02847 or DKLOCOCN_02020

204. SO2 transport via diffusion (extracellular to periplasm) (SO2tex)
   sulfur dioxide [extracellular space] <-> sulfur dioxide [periplasm]
   Genes: DKLOCOCN_04109 or DKLOCOCN_03350 or DKLOCOCN_02847 or DKLOCOCN_02020

205. dAMP transport via diffusion (extracellular to periplasm) (DAMPtex)
   2'-deoxyadenosine 5'-monophosphate(2-) [extracellular space] <-> 2'-deoxyadenosine 5'-monophosphate(2-) [periplasm]
   Genes: DKLOCOCN_04109 or DKLOCOCN_03350 or DKLOCOCN_02847 or DKLOCOCN_02020

206. dCMP transport via diffusion (extracellular to periplasm) (DCMPtex)
   2'-deoxycytosine 5'-monophosphate(2-) [extracellular space] <-> 2'-deoxycytosine 5'-monophosphate(2-) [periplasm]
   Genes: DKLOCOCN_04109 or DKLOCOCN_03350 or DKLOCOCN_02847 or DKLOCOCN_02020

207. dGMP transport via diffusion (extracellular to periplasm) (DGMPtex)
   2'-deoxyguanosine 5'-monophosphate(2-) [extracellular space] <-> 2'-deoxyguanosine 5'-monophosphate(2-) [periplasm]
   Genes: DKLOCOCN_04109 or DKLOCOCN_03350 or DKLOCOCN_02847 or DKLOCOCN_02020

208. dTMP transport via diffusion (extracellular to periplasm) (DTMPtex)
   dTMP(2-) [extracellular space] <-> dTMP(2-) [periplasm]
   Genes: DKLOCOCN_04109 or DKLOCOCN_03350 or DKLOCOCN_02847 or DKLOCOCN_02020

209. O-Acetyl-L-serine transport via diffusion (extracellular to periplasm) (ACSERtex)
   O-acetyl-L-serine [extracellular space] <-> O-acetyl-L-serine [periplasm]
   Genes: DKLOCOCN_02847 or DKLOCOCN_02020 or DKLOCOCN_04109 or DKLOCOCN_03350

210. D-alanyl-D-alanine (DalaDala) transport via diffusion (extracellular to periplasm) (ALAALAtex)
   D-alanyl-D-alanine zwitterion [extracellular space] <-> D-alanyl-D-alanine zwitterion [periplasm]
   Genes: DKLOCOCN_04109 or DKLOCOCN_03350 or DKLOCOCN_02847 or DKLOCOCN_02020

211. Malate transport via diffusion (extracellular to periplasm) (MALtex)
   (S)-malate(2-) [extracellular space] <-> (S)-malate(2-) [periplasm]
   Genes: DKLOCOCN_04109 or DKLOCOCN_03350 or DKLOCOCN_02847 or DKLOCOCN_02020

212. nitrate transport via diffusion (extracellular to periplasm) (NO3tex)
   nitrate [extracellular space] <-> nitrate [periplasm]
   Genes: DKLOCOCN_02847 or DKLOCOCN_04109 or DKLOCOCN_03350 or DKLOCOCN_02020

213. ribose transport via diffusion (extracellular to periplasm) (RIBtex)
   D-ribofuranose [extracellular space] <-> D-ribofuranose [periplasm]
   Genes: DKLOCOCN_04109 or DKLOCOCN_03350 or DKLOCOCN_02847 or DKLOCOCN_02020

214. Thiamine transport via diffusion (extracellular to periplasm) (THMtex)
   thiamine(1+) [extracellular space] <-> thiamine(1+) [periplasm]
   Genes: DKLOCOCN_04109 or DKLOCOCN_03350 or DKLOCOCN_02847 or DKLOCOCN_02020

215. L-xylulose transport via diffusion (extracellular to periplasm) (XYLUtex)
   L-xylulose [extracellular space] <-> L-xylulose [periplasm]
   Genes: DKLOCOCN_04109 or DKLOCOCN_03350 or DKLOCOCN_02847 or DKLOCOCN_02020

216. Allose transport via diffusion (extracellular to periplasm) (ALLtex)
   aldehydo-D-allose [extracellular space] <-> aldehydo-D-allose [periplasm]
   Genes: DKLOCOCN_03350 or DKLOCOCN_04109 or DKLOCOCN_02847 or DKLOCOCN_02020

217. dihydroxyphenylacetaldehyde transport via diffusion (extracellular to periplasm) (34dhpactex)
   3,4-dihydroxyphenylacetaldehyde [extracellular space] <-> 3,4-dihydroxyphenylacetaldehyde [periplasm]
   Genes: DKLOCOCN_04109 or DKLOCOCN_03350 or DKLOCOCN_02847 or DKLOCOCN_02020

218. L-proline transport via diffusion (extracellular to periplasm) (PROtex)
   L-proline [extracellular space] <-> L-proline [periplasm]
   Genes: DKLOCOCN_02847 or DKLOCOCN_02020 or DKLOCOCN_04109 or DKLOCOCN_03350

219. guanosine transport via diffusion (extracellular to periplasm) (GSNtex)
   guanosine [extracellular space] <-> guanosine [periplasm]
   Genes: DKLOCOCN_04109 or DKLOCOCN_03350 or DKLOCOCN_02847 or DKLOCOCN_02020

220. D-sorbitol transport via diffusion (extracellular to periplasm) (SBTtex)
   D-glucitol [extracellular space] <-> D-glucitol [periplasm]
   Genes: DKLOCOCN_04109 or DKLOCOCN_03350 or DKLOCOCN_02847 or DKLOCOCN_02020

221. formate transport via diffusion (extracellular to periplasm) (FORtex)
   formate [extracellular space] <-> formate [periplasm]
   Genes: DKLOCOCN_04109 or DKLOCOCN_03350 or DKLOCOCN_02847 or DKLOCOCN_02020

222. alpha-ketoglutarate transport via diffusion (extracellular to periplasm) (AKGtex)
   2-oxoglutarate(2-) [extracellular space] <-> 2-oxoglutarate(2-) [periplasm]
   Genes: DKLOCOCN_04109 or DKLOCOCN_03350 or DKLOCOCN_02847 or DKLOCOCN_02020

223. allantoin transport via diffusion (extracellular to periplasm) (ALLTNtex)
   1-(5-hydroxy-2-oxo-2,3-dihydroimidazol-4-yl)urea [extracellular space] <-> 1-(5-hydroxy-2-oxo-2,3-dihydroimidazol-4-yl)urea [periplasm]
   Genes: DKLOCOCN_04109 or DKLOCOCN_03350 or DKLOCOCN_02847 or DKLOCOCN_02020

224. L-asparagine transport via diffusion (extracellular to periplasm) (ASNtex)
   L-asparagine [extracellular space] <-> L-asparagine [periplasm]
   Genes: DKLOCOCN_04109 or DKLOCOCN_03350 or DKLOCOCN_02847 or DKLOCOCN_02020

225. propanal transport via diffusion (extracellular to periplasm) (PPALtex)
   propanal [extracellular space] <-> propanal [periplasm]
   Genes: DKLOCOCN_04109 or DKLOCOCN_03350 or DKLOCOCN_02847 or DKLOCOCN_02020

226. calcium (Ca+2) transport via diffusion (extracellular to periplasm) (CA2tex), EC 3.6.3.8
   calcium(2+) [extracellular space] <-> calcium(2+) [periplasm]
   Genes: DKLOCOCN_04109 or DKLOCOCN_03350 or DKLOCOCN_02847 or DKLOCOCN_02020

227. copper (Cu+1) transport via diffusion (extracellular to periplasm) (CUtex)
   copper(1+) [extracellular space] <-> copper(1+) [periplasm]
   Genes: DKLOCOCN_04109 or DKLOCOCN_03350 or DKLOCOCN_02847 or DKLOCOCN_02020

228. (R)-Propane-1,2-diol transport via diffusion (extracellular to periplasm) (12PPDRtex)
   (R)-propane-1,2-diol [extracellular space] <-> (R)-propane-1,2-diol [periplasm]
   Genes: DKLOCOCN_04109 or DKLOCOCN_03350 or DKLOCOCN_02847 or DKLOCOCN_02020

229. L-Prolinylglycine transport via diffusion (extracellular to periplasm) (PROGLYtex)
   L-prolinylglycine zwitterion [extracellular space] <-> L-prolinylglycine zwitterion [periplasm]
   Genes: DKLOCOCN_04109 or DKLOCOCN_03350 or DKLOCOCN_02847 or DKLOCOCN_02020

230. fructose 6-phosphate transport via diffusion (extracellular to periplasm) (F6Ptex)
   beta-D-fructofuranose 6-phosphate(2-) [extracellular space] <-> beta-D-fructofuranose 6-phosphate(2-) [periplasm]
   Genes: DKLOCOCN_04109 or DKLOCOCN_03350 or DKLOCOCN_02847 or DKLOCOCN_02020

231. D-glucosamine 6-phosphate transport via diffusion (extracellular to periplasm) (GAMAN6Ptex)
   alpha-D-glucosamine 6-phosphate(1-) [extracellular space] <-> alpha-D-glucosamine 6-phosphate(1-) [periplasm]
   Genes: DKLOCOCN_04109 or DKLOCOCN_03350 or DKLOCOCN_02847 or DKLOCOCN_02020

232. L-Cysteinylglycine transport via diffusion (extracellular to periplasm) (CGLYtex)
   L-cysteinylglycine zwitterion [extracellular space] <-> L-cysteinylglycine zwitterion [periplasm]
   Genes: DKLOCOCN_04109 or DKLOCOCN_03350 or DKLOCOCN_02847 or DKLOCOCN_02020

233. glutathione (ox) transport via diffusion (extracellular to periplasm) (GTHOXtex)
   glutathione disulfide(2-) [extracellular space] <-> glutathione disulfide(2-) [periplasm]
   Genes: DKLOCOCN_04109 or DKLOCOCN_03350 or DKLOCOCN_02847 or DKLOCOCN_02020

234. glutathione transport via diffusion (extracellular to periplasm) (GTHRDtex)
   glutathionate(1-) [extracellular space] <-> glutathionate(1-) [periplasm]
   Genes: DKLOCOCN_04109 or DKLOCOCN_03350 or DKLOCOCN_02847 or DKLOCOCN_02020

235. L-galactonate transport via diffusion (extracellular to periplasm) (GALCTNLtex)
   L-galactonate [extracellular space] <-> L-galactonate [periplasm]
   Genes: DKLOCOCN_02020 or DKLOCOCN_02847 or DKLOCOCN_03350 or DKLOCOCN_04109

236. D-Malate transport via diffusion (extracellular to periplasm) (MALDtex)
   (R)-malate(2-) [extracellular space] <-> (R)-malate(2-) [periplasm]
   Genes: DKLOCOCN_02847 or DKLOCOCN_02020 or DKLOCOCN_04109 or DKLOCOCN_03350

237. Orotate transport via diffusion (extracellular to periplasm) (OROTtex)
   orotate [extracellular space] <-> orotate [periplasm]
   Genes: DKLOCOCN_02847 or DKLOCOCN_03350 or DKLOCOCN_02020 or DKLOCOCN_04109

238. 5-Dehydro-D-gluconate transport via diffusion (extracellular to periplasm) (5DGLCNtex)
   5-dehydro-D-gluconate [extracellular space] <-> 5-dehydro-D-gluconate [periplasm]
   Genes: DKLOCOCN_02847 or DKLOCOCN_04109 or DKLOCOCN_03350 or DKLOCOCN_02020

239. tungstate transport via diffusion (extracellular to periplasm) (TUNGStex)
   tungstate [extracellular space] <-> tungstate [periplasm]
   Genes: DKLOCOCN_03350 or DKLOCOCN_02020 or DKLOCOCN_02847 or DKLOCOCN_04109

240. 5-Methylthio-D-ribose transport via proton diffusion (extracellular to periplasm) (5MTRtex)
   S-methyl-5-thio-D-ribofuranose [extracellular space] <-> S-methyl-5-thio-D-ribofuranose [periplasm]
   Genes: DKLOCOCN_02847 or DKLOCOCN_03350 or DKLOCOCN_02020 or DKLOCOCN_04109

241. propionate transport via diffusion (PPAtex)
   propionate [extracellular space] <-> propionate [periplasm]
   Genes: DKLOCOCN_04109 or DKLOCOCN_02847 or DKLOCOCN_03350 or DKLOCOCN_02020

242. psicoselysine transporter via diffusion (extracellular) (PSCLYStex)
   psicosyllysine(1+) [extracellular space] <-> psicosyllysine(1+) [periplasm]
   Genes: DKLOCOCN_03350 or DKLOCOCN_02020 or DKLOCOCN_02847 or DKLOCOCN_04109

243. thymine transport via diffusion (extracellular to periplasm) (THYMtex)
   thymine [extracellular space] <-> thymine [periplasm]
   Genes: DKLOCOCN_04109 or DKLOCOCN_02847 or DKLOCOCN_02020 or DKLOCOCN_03350

244. L-alanyl-D-glutamate transport via diffusion (extracellular to periplasm) (LALADGLUtex)
   L-alanyl-D-glutamate(1-) [extracellular space] <-> L-alanyl-D-glutamate(1-) [periplasm]
   Genes: DKLOCOCN_02020 or DKLOCOCN_02847 or DKLOCOCN_04109 or DKLOCOCN_03350

245. 3-hydroxypropionate transport via diffusion (extracellular to periplasm) (3HPPtex)
   3-hydroxypropionate [extracellular space] <-> 3-hydroxypropionate [periplasm]
   Genes: DKLOCOCN_02847 or DKLOCOCN_03350 or DKLOCOCN_02020 or DKLOCOCN_04109

246. Minocycline transport via diffusion (extracellular to periplasm) (MINCYCtex)
   minocycline zwitterion [extracellular space] <-> minocycline zwitterion [periplasm]
   Genes: DKLOCOCN_02847 or DKLOCOCN_04109 or DKLOCOCN_03350 or DKLOCOCN_02020

247. Doxorubicin transport via diffusion (extracellular to periplasm) (DOXRBCNtex)
   doxorubicin [extracellular space] <-> doxorubicin [periplasm]
   Genes: DKLOCOCN_03350 or DKLOCOCN_02020 or DKLOCOCN_02847 or DKLOCOCN_04109

248. selenate transport via diffusion (extracellular to periplasm) (SELtex)
   selenate [extracellular space] <-> selenate [periplasm]
   Genes: DKLOCOCN_02847 or DKLOCOCN_03350 or DKLOCOCN_02020 or DKLOCOCN_04109

249. Methanol transport via diffusion (extracellular to periplasm) (MEOHtex)
   methanol [extracellular space] <-> methanol [periplasm]
   Genes: DKLOCOCN_03350 or DKLOCOCN_02847 or DKLOCOCN_02020 or DKLOCOCN_04109

250. Tetracycline transport via diffusion (extracellular to periplasm) (TTRCYCtex)
   tetracycline zwitterion [extracellular space] <-> tetracycline zwitterion [periplasm]
   Genes: DKLOCOCN_03350 or DKLOCOCN_04109 or DKLOCOCN_02847 or DKLOCOCN_02020

251. Chloramphenicol transport via diffusion (extracellular to periplasm) (CMtex)
   chloramphenicol [extracellular space] <-> chloramphenicol [periplasm]
   Genes: DKLOCOCN_02020 or DKLOCOCN_03350 or DKLOCOCN_02847 or DKLOCOCN_04109

252. L-alanyl-L-glutamate transport via diffusion (extracellular to periplasm) (LALALGLUtex)
   L-alanyl-L-glutamate(1-) [extracellular space] <-> L-alanyl-L-glutamate(1-) [periplasm]
   Genes: DKLOCOCN_02847 or DKLOCOCN_04109 or DKLOCOCN_03350 or DKLOCOCN_02020

253. selenite transport via diffusion (extracellular to periplasm) (SLNTtex)
   selenite(2-) [extracellular space] <-> selenite(2-) [periplasm]
   Genes: DKLOCOCN_02847 or DKLOCOCN_03350 or DKLOCOCN_02020 or DKLOCOCN_04109

254. D-tartrate transport via diffusion (extracellular to periplasm) (TARTRDtex)
   D-tartrate(2-) [extracellular space] <-> D-tartrate(2-) [periplasm]
   Genes: DKLOCOCN_02847 or DKLOCOCN_02020 or DKLOCOCN_04109 or DKLOCOCN_03350

255. Biotin transport via diffusion (extracellular to periplasm) (BTNtex)
   biotinate [extracellular space] <-> biotinate [periplasm]
   Genes: DKLOCOCN_02020 or DKLOCOCN_02847 or DKLOCOCN_04109 or DKLOCOCN_03350

256. arbutin transport via diffusion (extracellular to periplasm) (ARBTtex)
   hydroquinone O-beta-D-glucopyranoside [extracellular space] -> hydroquinone O-beta-D-glucopyranoside [periplasm]
   Genes: DKLOCOCN_02020 or DKLOCOCN_03350 or DKLOCOCN_02847 or DKLOCOCN_04109

257. pyridoxal transport via diffusion (extracellular) (PYDXtex)
   pyridoxal [extracellular space] <-> pyridoxal [periplasm]
   Genes: DKLOCOCN_02020 or DKLOCOCN_03350 or DKLOCOCN_02847 or DKLOCOCN_04109

258. pyridoxine transport via diffusion (extracellular) (PYDXNtex)
   pyridoxine [extracellular space] <-> pyridoxine [periplasm]
   Genes: DKLOCOCN_02020 or DKLOCOCN_03350 or DKLOCOCN_02847 or DKLOCOCN_04109

259. D-xylonate transport via diffusion (extracellular) (DXYLONtex)
   D-xylonate [extracellular space] <-> D-xylonate [periplasm]
   Genes: DKLOCOCN_02847 or DKLOCOCN_03350 or DKLOCOCN_02020

260. pyridoxamine transport via diffusion (extracellular) (PYDAMtex)
   pyridoxaminium(1+) [extracellular space] <-> pyridoxaminium(1+) [periplasm]
   Genes: DKLOCOCN_02020 or DKLOCOCN_03350 or DKLOCOCN_02847 or DKLOCOCN_04109

261. Pseudouridine transport via diffusion (extracellular to periplasm) (PSURItex)
   pseudouridine [extracellular space] <-> pseudouridine [periplasm]
   Genes: DKLOCOCN_03350 or DKLOCOCN_02847 or DKLOCOCN_02020 or DKLOCOCN_04109

262. chitobiose transport via diffusion (extracellular to periplasm) (CHTBStex)
   N,N'-diacetylchitobiose [extracellular space] <-> N,N'-diacetylchitobiose [periplasm]
   Genes: DKLOCOCN_02020 or DKLOCOCN_03350 or DKLOCOCN_02847 or DKLOCOCN_04109 or DKLOCOCN_03692

263. D-carnitine transport via diffusion (extracellular to periplasm) (CRNDtex)
   (S)-carnitine [extracellular space] <-> (S)-carnitine [periplasm]
   Genes: DKLOCOCN_02847 or DKLOCOCN_02020 or DKLOCOCN_04109 or DKLOCOCN_03350

264. Cellobiose transport via diffusion (extracellular to periplasm) (CLBtex)
   cellobiose [extracellular space] <-> cellobiose [periplasm]
   Genes: DKLOCOCN_04109 or DKLOCOCN_02847 or DKLOCOCN_03350 or DKLOCOCN_02020

265. uric acid transport (URATEtex)
   7H-purine-2,6,8-triol [extracellular space] <-> 7H-purine-2,6,8-triol [periplasm]
   Genes: DKLOCOCN_02020 or DKLOCOCN_04109 or DKLOCOCN_03350 or DKLOCOCN_02847

266. Fluoride transport via diffusion (Ftex)
   fluoride [periplasm] <-> fluoride [extracellular space]
   Genes: DKLOCOCN_04109 or DKLOCOCN_03350 or DKLOCOCN_02020 or DKLOCOCN_02847

267. L cystine transport via diffusion extracellular to periplasm (CYSItex)
   L-cystine [extracellular space] <-> L-cystine [periplasm]
   Genes: DKLOCOCN_03350 or DKLOCOCN_04109 or DKLOCOCN_02847 or DKLOCOCN_02020

268. Quinate transport via diffusion (extracellular to periplasm) (QUIN2tex)
   (-)-quinic acid [extracellular space] <-> (-)-quinic acid [periplasm]
   Genes: DKLOCOCN_02020 or DKLOCOCN_02847 or DKLOCOCN_04109 or DKLOCOCN_03350